Thiamine metabolism in Gardnerella vaginalis
Subsystem of 2702.424 (emmamglass/bacterialvaginosis_interactions), a genome-scale metabolic model of Gardnerella vaginalis. It holds 7 reactions and 5 genes.
The model file names no subsystems; reactions are grouped by the subsystem or pathway that their identifiers have in BiGG, VMH, KEGG or MetaCyc, so a group may be only a fragment of its pathway.
The model names genes by KEGG entries, such as gva:HMPREF0424_1286. These are probably homologs, not this organism's own genes.

1. glycine oxidase, EC 1.4.3.19
   Glycine -> Iminoglycine + 2 H+  (cytosol)
   Genes: gva:HMPREF0424_1286

2. Hydroxymethylpyrimidine Kinase (Phosphorylating), EC 2.7.1.49
   Toxopyrimidine + ATP <-> ADP + H+ + 4-Amino-5-phosphomethyl-2-methylpyrimidine  (cytosol)
   Genes: gva:HMPREF0424_1159

3. Hydroxymethylpyrimidine Phosphokinase, EC 2.7.4.7
   4-Amino-5-phosphomethyl-2-methylpyrimidine + ATP <-> 4-Amino-2-methyl-5-diphosphomethylpyrimidine + ADP  (cytosol)
   Genes: gva:HMPREF0424_1159

4. Hydroxyethylthiazole Kinase, EC 2.7.1.50
   4-Methyl-5--2-hydroxyethyl-thiazole + ATP <-> 4-Methyl-5--2-phosphoethyl-thiazole + ADP + H+  (cytosol)
   Genes: gva:HMPREF0424_1158

5. Thiamine Pyrophosphokinase, EC 2.7.6.2
   Thiamin + ATP <-> TPP + AMP + H+  (cytosol)
   Genes: gva:HMPREF0424_0473

6. Thiamin Diphosphate Phosphohydrolase, EC 3.6.1.15
   H2O + TPP <-> Phosphate + H+ + Thiamine phosphate  (cytosol)
   Genes: psuu:Psuf_007680

7. Rxnqt-4191.D, EC 3.1.3.-, 3.1.3.100, 3.1.3.2
   Thiamine phosphate + H2O -> Phosphate + H+ + Thiamin  (cytosol)
   Genes: psuu:Psuf_007680